Xylan Metabolism in an organism or community that the file does not name
Subsystem of Eramosum.tcds.top3.gramPosN.cim8.manual (NoraBeier/cAAMsGEMs_of_SIHUMIx), a genome-scale metabolic model of an organism or community that the file does not name. It holds 4 reactions and 2 genes.
The model file names no subsystems; reactions are grouped by the subsystem or pathway that their identifiers have in BiGG, VMH, KEGG or MetaCyc, so a group may be only a fragment of its pathway.

1. Alpha-glucuronidase, de-branching xylan
   H2O + Xylan (4 backbone units, 1 glcur side chain) <=> D-Glucuronate + Xylotetraose  (cytosol)

2. Exo-xylosidase
   3 H2O + Xylotetraose <=> 4 D-Xylose  (cytosol)
   Genes: lcl_CP036346_1_prot_QMW73449_1_322 or lcl_CP036346_1_prot_QMW75461_1_2414

3. Exo-xylosidase
   2 H2O + Xylotriose <=> 3 D-Xylose  (cytosol)
   Genes: lcl_CP036346_1_prot_QMW73449_1_322 or lcl_CP036346_1_prot_QMW75461_1_2414

4. Exo-xylosidase
   H2O + Xylobiose <=> 2 D-Xylose  (cytosol)
   Genes: lcl_CP036346_1_prot_QMW73449_1_322 or lcl_CP036346_1_prot_QMW75461_1_2414

Genes: lcl_CP036346_1_prot_QMW73449_1_322, lcl_CP036346_1_prot_QMW75461_1_2414